A KEGG organism pathway
Organism: Enterococcus faecalis DENG1 (Prokaryotes > Bacteria > Bacilli > Enterococcus)
Genes are placed on KEGG's reference pathway by orthology. The organism may not use every step.

[Reaction sequence 1]
(1) L-Serine => O-Acetyl-L-serine. L-Serine + Acetyl-CoA <=> O-Acetyl-L-serine + CoA (R00586, EC 2.3.1.30). Catalysed by serine O-acetyltransferase: cysE (DENG_00046).
(2) O-Acetyl-L-serine + Hydrogen sulfide => L-Cysteine. O-Acetyl-L-serine + Hydrogen sulfide <=> L-Cysteine + Acetate (R00897, EC 2.5.1.47). Catalysed by cysteine synthase: cysK (DENG_00274), cysK (DENG_01753).

[Further reactions]
- 3'-Phosphoadenylyl sulfate => Adenylyl sulfate. 3'-Phosphoadenylyl sulfate + H2O <=> Adenylyl sulfate + Orthophosphate (R00508, EC 3.1.3.7). Catalysed by bifunctional oligoribonuclease and PAP phosphatase NrnA: DENG_01534.

Name of this pathway: Sulfur metabolism - Enterococcus faecalis DENG1
KEGG pathway efn00920
Class: Metabolism > Energy metabolism

[Modules complete in this genome]
- Cysteine biosynthesis, serine => cysteine (M00021)
